Sulfur relay system - Vibrio sp. J383
KEGG pathway viz04122
Organism: Vibrio sp. J383 (Prokaryotes > Bacteria > other Gammaproteobacteria > Vibrio)
Derived from the reference map by orthology, which does not show that the pathway is active here.
Only part of this genome's gene assignments is listed here.
Class: Genetic Information Processing > Folding, sorting and degradation

[Interactions and regulation (reference wiring, genes placed by orthology)]
* moaD binds moeB.
* moaD activates moaE.
* tusB activates tusC.
* tusA activates tusD.
* tusD activates tusC.

[Genes]
* thiI (M4S28_13865): tRNA uracil 4-sulfurtransferase [K03151; EC 2.8.1.4]
* thiS (M4S28_01010): sulfur carrier protein [K03154]
* moaE (M4S28_12455): molybdopterin synthase catalytic subunit [K03635; EC 2.8.1.12]
* moaD (M4S28_12460): sulfur-carrier protein [K03636]
* moaC (M4S28_12465): cyclic pyranopterin monophosphate synthase [K03637; EC 4.6.1.17]
* moaB (M4S28_12470): molybdopterin adenylyltransferase [K03638; EC 2.7.7.75]
* moaA (M4S28_12475): GTP 3',8-cyclase [K03639; EC 4.1.99.22]
* tusA (M4S28_01415): tRNA 2-thiouridine synthesizing protein A [K04085; EC 2.8.1.-]
* tusD (M4S28_16130): tRNA 2-thiouridine synthesizing protein D [K07235; EC 2.8.1.-]
* tusC (M4S28_16125): tRNA 2-thiouridine synthesizing protein C [K07236]
* tusB (M4S28_16120): tRNA 2-thiouridine synthesizing protein B [K07237]
* moeB (M4S28_21610): molybdopterin-synthase adenylyltransferase [K21029; EC 2.7.7.80]
